Tryptophan Synthesis in an organism or community that the file does not name
Subsystem of 2015_07_22_model (marichards/methanococcus), a genome-scale metabolic model of an organism or community that the file does not name. It holds 8 reactions and 7 genes.

1. Chorismate pyruvate-lyase (amino-accepting) (rxn00726_c0), EC 4.1.3.27
   NH3 + Chorismate -> H + H2O + Pyruvate + Anthranilate  (cytosol)
   Genes: mmp1006 and mmp1005

2. N-(5-Phospho-D-ribosyl)anthranilate:pyrophosphate (rxn00791_c0), EC 2.4.2.18
   PRPP + Anthranilate -> PPi + N-5-phosphoribosyl-anthranilate  (cytosol)
   Genes: mmp1007

3. N-(5-Phospho-beta-D-ribosyl)anthranilate ketol-isomerase (rxn02508_c0), EC 5.3.1.24
   N-5-phosphoribosyl-anthranilate <-> 1-2-carboxyphenylamino-1-deoxyribulose_5-phosphate  (cytosol)
   Genes: mmp1004

4. 1-(2-Carboxyphenylamino)-1-deoxy-D-ribulose-5-phosphate (rxn02507_c0), EC 4.1.1.48
   H + 1-2-carboxyphenylamino-1-deoxyribulose_5-phosphate -> CO2 + H2O + Indoleglycerol_phosphate  (cytosol)
   Genes: mmp1008

5. (1S,2R)-1-C-(indol-3-yl)glycerol 3-phosphate (rxn01682_c0), EC 4.1.2.8, 4.2.1.20
   Indoleglycerol_phosphate <-> Glyceraldehyde3-phosphate + indol  (cytosol)
   Genes: mmp1002 and mmp1003

6. L-Serine hydro-lyase (adding indoleglycerol-phosphate) (rxn00474_c0), EC 4.2.1.20
   L-Serine + indol -> H2O + L-Tryptophan  (cytosol)
   Genes: mmp1002 and mmp1003

7. L-Serine hydro-lyase (adding indoleglycerol-phosphate) (rxn01964_c0), EC 4.2.1.20
   L-Serine + Indoleglycerol_phosphate -> H2O + Glyceraldehyde3-phosphate + L-Tryptophan  (cytosol)
   Genes: mmp1002 and mmp1003

8. Chorismate pyruvate-lyase (amino-accepting) (rxn00727_c0), EC 4.1.3.27
   L-Glutamine + Chorismate -> H + L-Glutamate + Pyruvate + Anthranilate  (cytosol)
   Genes: mmp1006 and mmp1005